iRHx_sap_KO_pdh.smbl (St659/SodalisFBAEvolution): Purine and Pyrimidine Biosynthesis
Organism: an organism or community that the file does not name
24 reactions.
The model file names no subsystems; reactions are grouped by the subsystem or pathway that their identifiers have in BiGG, VMH, KEGG or MetaCyc, so a group may be only a fragment of its pathway.

reaction | equation | compartment | EC | gene rule | PMID
Phosphoribosylaminoimidazole carboxylase (mutase rxn) | 5-amino-1-(5-phospho-D-ribosyl)imidazole-4-carboxylate ⇌ 5-phosphoribosyl-5-carboxyaminoimidazole | cytosol | 5.4.99.18 | - | -
Aspartate carbamoyltransferase | L-Aspartate + Carbamoyl phosphate → N-Carbamoyl-L-aspartate + H+ + Phosphate | cytosol | 2.1.3.2 | - | -
Dihydroorotase | (S)-Dihydroorotate + H2O ⇌ N-Carbamoyl-L-aspartate + H+ | cytosol | 3.5.2.3 | - | -
CTP synthase (glutamine) | ATP C10H12N5O13P3 + L-Glutamine + H2O + UTP C9H11N2O15P3 → ADP C10H12N5O10P2 + CTP C9H12N3O14P3 + L-Glutamate + 2 H+ + Phosphate | cytosol | 6.3.4.2 | - | -
Dihydoorotic acid dehydrogenase (quinone8) | (S)-Dihydroorotate + Ubiquinone-8 → Orotate C5H3N2O4 + Ubiquinol-8 | cytosol | - | - | -
Orotate phosphoribosyltransferase | Orotidine 5'-phosphate + Diphosphate ⇌ Orotate C5H3N2O4 + 5-Phospho-alpha-D-ribose 1-diphosphate | cytosol | 2.4.2.10 | - | -
Glutamine phosphoribosyldiphosphate amidotransferase | L-Glutamine + H2O + 5-Phospho-alpha-D-ribose 1-diphosphate → L-Glutamate + Diphosphate + 5-Phospho-beta-D-ribosylamine | cytosol | 2.4.2.14 | - | -
Phosphoribosylglycinamide synthase | ATP C10H12N5O13P3 + Glycine + 5-Phospho-beta-D-ribosylamine ⇌ ADP C10H12N5O10P2 + N1-(5-Phospho-D-ribosyl)glycinamide + H+ + Phosphate | cytosol | 6.3.4.13 | - | -
Phosphoribosylglycinamide formyltransferase | 10-Formyltetrahydrofolate + N1-(5-Phospho-D-ribosyl)glycinamide ⇌ N2-Formyl-N1-(5-phospho-D-ribosyl)glycinamide + H+ + 5,6,7,8-Tetrahydrofolate | cytosol | 2.1.2.2 | - | -
Phosphoribosylformylglycinamidine synthase | ATP C10H12N5O13P3 + N2-Formyl-N1-(5-phospho-D-ribosyl)glycinamide + L-Glutamine + H2O → ADP C10H12N5O10P2 + 2-(Formamido)-N1-(5-phospho-D-ribosyl)acetamidine + L-Glutamate + H+ + Phosphate | cytosol | 6.3.5.3 | - | -
Phosphoribosylaminoimidazole synthase | ATP C10H12N5O13P3 + 2-(Formamido)-N1-(5-phospho-D-ribosyl)acetamidine → ADP C10H12N5O10P2 + 5-amino-1-(5-phospho-D-ribosyl)imidazole + 2 H+ + Phosphate | cytosol | 6.3.3.1 | - | -
Phosphoribosylaminoimidazole carboxylase | 5-amino-1-(5-phospho-D-ribosyl)imidazole + ATP C10H12N5O13P3 + Bicarbonate → 5-phosphoribosyl-5-carboxyaminoimidazole + ADP C10H12N5O10P2 + H+ + Phosphate | cytosol | 6.3.4.18 | - | -
Phosphoribosylaminoimidazolecarboxamide formyltransferase | 10-Formyltetrahydrofolate + 5-Amino-1-(5-Phospho-D-ribosyl)imidazole-4-carboxamide ⇌ 5-Formamido-1-(5-phospho-D-ribosyl)imidazole-4-carboxamide + 5,6,7,8-Tetrahydrofolate | cytosol | 2.1.2.3 | - | -
IMP cyclohydrolase | H2O + IMP C10H11N4O8P ⇌ 5-Formamido-1-(5-phospho-D-ribosyl)imidazole-4-carboxamide | cytosol | 2.1.2.3, 3.5.4.10 | - | -
GAR transformylase-T | ATP C10H12N5O13P3 + Formate + N1-(5-Phospho-D-ribosyl)glycinamide → ADP C10H12N5O10P2 + N2-Formyl-N1-(5-phospho-D-ribosyl)glycinamide + H+ + Phosphate | cytosol | 2.1.2, 2.1.2.- | - | -
Dihydroorotic acid (menaquinone-8) | (S)-Dihydroorotate + Menaquinone 8 → Menaquinol 8 + Orotate C5H3N2O4 | cytosol | - | - | -
Orotidine-5'-phosphate decarboxylase | H+ + Orotidine 5'-phosphate → CO2 + UMP C9H11N2O9P | cytosol | 4.1.1.23 | - | -
Phosphoribosylaminoimidazolesuccinocarboxamide synthase | 5-amino-1-(5-phospho-D-ribosyl)imidazole-4-carboxylate + L-Aspartate + ATP C10H12N5O13P3 → (S)-2-[5-Amino-1-(5-phospho-D-ribosyl)imidazole-4-carboxamido]succinate + ADP C10H12N5O10P2 + H+ + Phosphate | cytosol | 6.3.2.6 | - | -
Adenylosuccinate lyase | (S)-2-[5-Amino-1-(5-phospho-D-ribosyl)imidazole-4-carboxamido]succinate ⇌ 5-Amino-1-(5-Phospho-D-ribosyl)imidazole-4-carboxamide + Fumarate | cytosol | 4.3.2.2 | - | -
Adenylsuccinate lyase | N6-(1,2-Dicarboxyethyl)-AMP ⇌ AMP C10H12N5O7P + Fumarate | cytosol | 4.3.2.2 | - | -
Adenylosuccinate synthase | L-Aspartate + GTP C10H12N5O14P3 + IMP C10H11N4O8P → N6-(1,2-Dicarboxyethyl)-AMP + GDP C10H12N5O11P2 + 2 H+ + Phosphate | cytosol | 6.3.4.4 | - | -
GMP reductase | GMP C10H12N5O8P + 2 H+ + NADPH → IMP C10H11N4O8P + NADP+ + Ammonium | cytosol | 1.7.1.7 | - | -
IMP dehydrogenase | H2O + IMP C10H11N4O8P + NAD+ → H+ + NADH + Xanthosine 5'-phosphate | cytosol | 1.1.1.205 | - | -
GMP synthase | ATP C10H12N5O13P3 + L-Glutamine + H2O + Xanthosine 5'-phosphate → AMP C10H12N5O7P + L-Glutamate + GMP C10H12N5O8P + 2 H+ + Diphosphate | cytosol | 6.3.5.2 | - | -